One subsystem of AGORA 1.03 Eubacterium ventriosum ATCC 27560, a genome-scale metabolic model of Eubacterium ventriosum ATCC 27560: 3 reactions and 4 genes.

1. 2-Oxobutanoate formate lyase, EC 2.3.1, 2.3.1.54
   2-Oxobutanoate + CoA -> Formate + Propanoyl-CoA  (cytosol)
   Genes: 411463.4.peg.2106 and 411463.4.peg.2108

2. Phosphate acetyltransferase, EC 2.3.1.222, 2.3.1.8
   phosphate + Propanoyl-CoA -> CoA + Propanoyl phosphate  (cytosol)
   Genes: 411463.4.peg.1858

3. Propionate kinase, EC 2.7.2.15
   ADP + Propanoyl phosphate <-> ATP + propionate  (cytosol)
   Genes: 411463.4.peg.1857

Genes: 411463.4.peg.2106, 411463.4.peg.2108, 411463.4.peg.1857, 411463.4.peg.1858

Subsystem: Propanoate metabolism